Organism: Escherichia coli
Category: Metabolic

Summary:
Phospholipids are membrane components in E. coli. The major phospholipids of E. coli are phosphatidylethanolamine, phosphatidylglycerol and cardiolipin. All phospholipids contain sn-glycerol-3-phosphate esterified with fatty acids at the sn-1 and sn-2 positions. The reaction starts from a glycerone phosphate (dihydroxyacetone phosphate) produced in glycolysis. The glycerone phosphate is transformed to a sn-glycerol 3-phosphate (glycerol 3 phosphate) by NADPH driven glycerol-3-phosphate dehydrogenase. Sn-glycerol 3-phosphate is transformed to a 1-acyl-sn-glycerol 3-phosphate(1-oleyl-2-lyso-phosphatidate , 1-palmitoylglycerol 3-phosphate , 1-stearoyl-sn-glycerol 3-phosphate). This can be achieve by a sn-glycerol-3-phosphate 1-0-acyltransferase that interacts either with a long-chain acyl-CoA or with an acyl-[acp]. The 1-acyl-sn-glycerol 3-phosphate is transformed into a 1,2-diacyl-sn-glycerol 3-phosphate through a 1-acylglycerol-3-phosphate O-acyltransferase. This compound is then converted into a CPD-diacylglycerol through a CTP (phosphatidate cytididyltransferase. CPD-diacylglycerol can be transformed either to a L-1-phosphatidylserine or a L-1-phosphatidylglycerol-phosphate through a phosphatidylserine synthase or a phosphatidylglycerophosphate synthase respectively. The L-1-phosphatidylserine transforms into L-1-phosphatidylethanolamine through a phosphatidylserine decarboxylase, o the other hand L-1-phosphatidylglycerol-phosphate gets transformed into a L-1-phosphatidyl-glycerol through a phosphatidylglycerophosphatase. These 2 products combines produce a cardiolipin and a ethanolamine. The L-1 phosphatidyl-glycerol can also interact with cardiolipin synthase resulting in a glycerol and a cardiolipin.

References:
PMID 26443744

Pathway: Phospholipid Biosynthesis CL(10:0/18:0/18:0/24:1(9Z)) (PW757193)